SRR22360833_bin.1 (ParkinsonLab/Chicken_microbiome): tunicamycin biosynthesis
Organism: an organism or community that the file does not name
15 reactions and 1 gene.

1. NAD+ phosphohydrolase, EC 3.6.1.23, 3.6.1.9, 3.6.1.19
   H2O + NAD => AMP + 2 H+ + Nicotinamide ribonucleotide  (cytosol)
   Genes: k141_54524_5063_6469

2. FAD nucleotidohydrolase, EC 3.6.1.23, 3.6.1.9, 3.6.1.19
   H2O + FAD => AMP + 2 H+ + FMN  (cytosol)
   Genes: k141_54524_5063_6469

3. UDP-glucose glucophosphohydrolase, EC 3.6.1.23, 3.6.1.9, 3.6.1.19
   H2O + UDP-glucose => 2 H+ + UMP + Glucose-1-phosphate  (cytosol)
   Genes: k141_54524_5063_6469

4. GTP diphosphohydrolase (diphosphate-forming), EC 3.6.1.23, 3.6.1.9, 3.6.1.19
   H2O + GTP => 2 H+ + PPi + GMP  (cytosol)
   Genes: k141_54524_5063_6469

5. 3'-phosphoadenylyl-sulfate sulfohydrolase, EC 3.6.1.23, 3.6.1.9, 3.6.1.19
   H2O + 3-phosphoadenylylsulfate => 2 H+ + Adenosine 3-5-bisphosphate + Sulfate  (cytosol)
   Genes: k141_54524_5063_6469

6. Uridine triphosphate pyrophosphohydrolase, EC 3.6.1.23, 3.6.1.9, 3.6.1.19
   H2O + UTP => 2 H+ + PPi + UMP  (cytosol)
   Genes: k141_54524_5063_6469

7. Inosine 5'-triphosphate pyrophosphohydrolase, EC 3.6.1.23, 3.6.1.9, 3.6.1.19
   H2O + ITP => 2 H+ + PPi + IMP  (cytosol)
   Genes: k141_54524_5063_6469

8. 2'-Deoxyguanosine 5'-triphosphate diphosphohydrolase, EC 3.6.1.23, 3.6.1.9, 3.6.1.19
   H2O + dGTP => 2 H+ + PPi + dGMP  (cytosol)
   Genes: k141_54524_5063_6469

9. dUTP nucleotidohydrolase, EC 3.6.1.23, 3.6.1.9, 3.6.1.19
   H2O + dUTP => 2 H+ + PPi + dUMP  (cytosol)
   Genes: k141_54524_5063_6469

10. XTP pyrophosphohydrolase, EC 3.6.1.23, 3.6.1.9, 3.6.1.19
   H2O + XTP => 2 H+ + PPi + XMP  (cytosol)
   Genes: k141_54524_5063_6469

11. Deamino-NAD+ nucleotidohydrolase, EC 3.6.1.23, 3.6.1.9, 3.6.1.19
   H2O + Deamido-NAD => AMP + 2 H+ + Nicotinate ribonucleotide  (cytosol)
   Genes: k141_54524_5063_6469

12. Dephospho-CoA nucleotidohydrolase, EC 3.6.1.23, 3.6.1.9, 3.6.1.19
   H2O + Dephospho-CoA => AMP + 2 H+ + Phosphopantetheine  (cytosol)
   Genes: k141_54524_5063_6469

13. 2'-Deoxyinosine-5'-triphosphate pyrophosphohydrolase, EC 3.6.1.23, 3.6.1.9, 3.6.1.19
   H2O + dITP => 2 H+ + PPi + dIMP  (cytosol)
   Genes: k141_54524_5063_6469

14. Dinucleotide nucleotidohydrolase, EC 3.6.1.23, 3.6.1.9, 3.6.1.19
   H2O + Dinucleotide => 2 Mononucleotide  (cytosol)
   Genes: k141_54524_5063_6469

15. inosine triphosphate pyrophosphatase, EC 3.6.1.23, 3.6.1.9, 3.6.1.19
   H2O + 6-Thioinosine-5'-triphosphate => H+ + PPi + 6-Thioinosine 5'-monophosphate  (cytosol)
   Genes: k141_54524_5063_6469